Organism: Homo sapiens
Category: Metabolite Pathway / Metabolic

Summary:
A triglyceride (TG, triacylglycerol, TAG, or triacylglyceride) is an ester derived from glycerol and three fatty acids. Triglycerides are the main constituents of body fat in humans and other animals, as well as vegetable fat. They are also present in the blood to enable the bidirectional transference of adipose fat and blood glucose from the liver, and are a major component of human skin oils. (Wikipedia) De novo biosynthesis of triglycerides is also known as the phosphatidic acid pathway, and it is mainly associated with the liver and adipose tissue. All membrane-localized enzymes are coloured dark green in the image. First, dihydroxyacetone phosphate (or glycerone phosphate) from glycolysis is used by the cytosolic enzyme glycerol-3-phosphate dehydrogenase [NAD(+)] to synthesize sn-glycerol 3-phosphate. Second, the mitochondrial outer membrane enzyme glycerol-3-phosphate acyltransferase esterifies an acyl-group to the sn-1 position of sn-glycerol 3-phosphate to form 1-acyl-sn-glycerol 3-phosphate (lysophosphatidic acid or LPA). The next three steps are localized to the endoplasmic reticulum membrane. The enzyme 1-acyl-sn-glycerol-3-phosphate acyltransferase converts LPA into phosphatidic acid (1,2-diacyl-sn-glycerol 3-phosphate) by esterifying an acyl-group to the sn-2 position of the glycerol backbone. Next, magnesium-dependent phosphatidate phosphatase catalyzes the conversion of phosphatidic acid into diacylglycerol. Last, the enzyme diacylglycerol O-acyltransferase synthesizes triacylglycerol from diacylglycerol and a fatty acyl-CoA.

Reactions:
1. NADH + Dihydroxyacetone phosphate + Hydrogen Ion => NAD + Glycerol 3-phosphate; catalysed by Glycerol-3-phosphate dehydrogenase [NAD(+)], cytoplasmic (GPD1)
2. Stearoyl-CoA + Glycerol 3-phosphate => Coenzyme A + LPA(18:0/0:0); catalysed by Glycerol-3-phosphate acyltransferase 1, mitochondrial (GPAM)
3. LPA(18:0/0:0) + alpha-Linolenoyl-CoA => Coenzyme A + PA(18:0/18:3(9Z,12Z,15Z)); catalysed by 1-acyl-sn-glycerol-3-phosphate acyltransferase alpha (AGPAT1)
4. PA(18:0/18:3(9Z,12Z,15Z)) + Water => DG(18:0/18:3(9Z,12Z,15Z)/0:0) + Phosphate; catalysed by Phosphatidate phosphatase LPIN1 (LPIN1)
5. DG(18:0/18:3(9Z,12Z,15Z)/0:0) + Myristoleoyl-CoA => Coenzyme A + TG(18:0/18:3(9Z,12Z,15Z)/14:1(9Z)); catalysed by Diacylglycerol O-acyltransferase 1 (DGAT1)

Linked pathways:
Glycolysis via Dihydroxyacetone phosphate

Proteins:
Glycerol-3-phosphate acyltransferase 1, mitochondrial (GPAM, Q9HCL2); Glycerol-3-phosphate dehydrogenase [NAD(+)], cytoplasmic (GPD1, P21695); 1-acyl-sn-glycerol-3-phosphate acyltransferase alpha (AGPAT1, Q99943); Diacylglycerol O-acyltransferase 1 (DGAT1, O75907); Phosphatidate phosphatase LPIN1 (LPIN1, Q14693)

Metabolites:
Coenzyme A; DG(18:0/18:3(9Z,12Z,15Z)/0:0); Dihydroxyacetone phosphate; Glycerol 3-phosphate; Hydrogen Ion; LPA(18:0/0:0); Myristoleoyl-CoA; NAD; NADH; PA(18:0/18:3(9Z,12Z,15Z)); Phosphate; Stearoyl-CoA; TG(18:0/18:3(9Z,12Z,15Z)/14:1(9Z)); Water; alpha-Linolenoyl-CoA

References:
PMID 18238778, PMID 21873652, PMID 16214399, PMID 8944226, PMID 24549054, PMID 7772607, PMID 14702039, PMID 17974005

Pathway: De Novo Triacylglycerol Biosynthesis TG(18:0/18:3(9Z,12Z,15Z)/14:1(9Z)) (SMP0018723, PW019598)